One subsystem of blankName (saracardoso/Metabolic_Models), a genome-scale metabolic model of Homo sapiens: 4 reactions and 3 genes.

reaction | equation | compartment | EC | gene rule | PMID
MAR01533 | 5alpha-cholesta-7,24-dien-3beta-ol + H+ + NADPH → lathosterol + NADP+ | cytosol | 1.3.1.72 | DHCR24 | 7946524
MAR01557 | H+ + lathosterol + NADH + O2 → 2 H2O + NAD+ + provitamin D3 | cytosol | 1.14.21.6 | SC5D | 11731337, 7946524
MAR01565 | H+ + NADPH + provitamin D3 → cholesterol + NADP+ | cytosol | 1.3.1.21 | DHCR7 | 15670717, 7946524, 9465114
MAR01558 | H+ + lathosterol + NADPH + O2 → 2 H2O + NADP+ + provitamin D3 | cytosol | 1.14.21.6 | SC5D | 11731337, 7946524

Subsystem: Cholesterol biosynthesis 2